One subsystem of Streptococcus_parasanguinis (ChildrenGutMicrobialGEMs), a genome-scale metabolic model of Streptococcus parasanguinis: 7 reactions.

1. S Lactoylglutathione methylglyoxal lyase isomerizing, EC 4.4.1.5
   (R)-S-Lactoylglutathione <=> GSH + 2-Oxopropanal  (cytosol)

2. Acetyl-CoA:formate C-acetyltransferase, EC 2.3.1.54
   Acetyl-CoA + Formate <=> CoA + Pyruvate  (cytosol)

3. Pyruvate:oxygen 2-oxidoreductase (phosphorylating), EC 1.2.3.3
   2 H+ + Phosphate + Pyruvate + O2 => Acetylphosphate + CO2 + H2O2  (cytosol)

4. (S)-Lactate:ferricytochrome-c 2-oxidoreductase, EC 1.1.2.3
   L-Lactate + 2 Cytochrome c3+ <=> 2 H+ + Pyruvate + 2 Cytochrome c2+  (cytosol)

5. S-(2-Hydroxyacyl)glutathione hydrolase, EC 3.1.2.6
   H2O + (R)-S-Lactoylglutathione => H+ + GSH + D-Lactate  (cytosol)

6. Orthophosphate:oxaloacetate carboxyl-lyase (phosphorylating), EC 4.1.1.31
   2 H+ + Phosphate + Oxaloacetate <=> H2O + Phosphoenolpyruvate + CO2  (cytosol)

7. (S)-Malate:NADP+ oxidoreductase(oxaloacetate-decarboxylating), EC 1.1.1.38
   NAD + L-Malate => NADH + Pyruvate + CO2  (cytosol)

Subsystem: Pyruvate metabolism